# Cardiolipin Biosynthesis CL(18:2(9Z,12Z)/18:3(6Z,9Z,12Z)/22:0/22:0) (SMP0081963, PW082979)

Organism: Arabidopsis thaliana
Category: Metabolite Pathway / Metabolic

## Description
Cardiolipin (CL) is an important component of the inner mitochondrial membrane, and it is essential for the optimal function of numerous enzymes that are involved in mitochondrial energy metabolism (Wikipedia). Cardiolipin biosynthesis occurs mainly in the mitochondria. All membrane-localized enzymes are coloured dark green in the image. First, dihydroxyacetone phosphate (or glycerone phosphate) from glycolysis is used by the chloroplastic enzyme glycerol-3-phosphate dehydrogenase [NAD(+)] to synthesize sn-glycerol 3-phosphate. Second, the mitochondrial enzyme glycerol-3-phosphate acyltransferase esterifies an acyl-group to the sn-1 position of sn-glycerol 3-phosphate to form 1-acyl-sn-glycerol 3-phosphate (lysophosphatidic acid or LPA). Third, the enzyme 1-acyl-sn-glycerol-3-phosphate acyltransferase converts LPA into phosphatidic acid (PA or 1,2-diacyl-sn-glycerol 3-phosphate) by esterifying an acyl-group to the sn-2 position of the glycerol backbone. PA is then transferred to the inner mitochondrial membrane to continue cardiolipin synthesis. Fourth, magnesium-dependent phosphatidate cytidylyltransferase catalyzes the conversion of PA into CDP-diacylglycerol. Fifth, CDP-diacylglycerol--glycerol-3-phosphate 3-phosphatidyltransferase synthesizes phosphatidylglycerophosphate (PGP). Sixth, phosphatidylglycerophosphatase and protein-tyrosine phosphatase dephosphorylates PGP to form phosphatidylglycerol (PG). Last, cardiolipin synthase catalyzes the synthesis of cardiolipin by transferring a phosphatidyl group from a second CDP-diacylglycerol to PG. It requires a divalent metal cation cofactor.

## Reactions and transport
1. NADH + Dihydroxyacetone phosphate + Hydrogen Ion => NAD + Glycerol 3-phosphate; catalyst: Glycerol-3-phosphate dehydrogenase [NAD(+)], chloroplastic (DHAPRD)
2. Linoleoyl-CoA + Glycerol 3-phosphate => Coenzyme A + LPA(18:2(9Z,12Z)/0:0); catalyst: glycerol-3-phosphate acyltransferase 1 (GPAT1)
3. LPA(18:2(9Z,12Z)/0:0) + gamma-Linolenoyl-CoA => Coenzyme A + PA(18:2(9Z,12Z)/18:3(6Z,9Z,12Z)); catalyst: 1-acyl-sn-glycerol-3-phosphate acyltransferase 3 (LPAT3)
4. Transport: PA(18:2(9Z,12Z)/18:3(6Z,9Z,12Z)) [Mitochondrial Outer Membrane] => PA(18:2(9Z,12Z)/18:3(6Z,9Z,12Z)) [Mitochondrial Inner Membrane]
5. PA(18:2(9Z,12Z)/18:3(6Z,9Z,12Z)) + Cytidine triphosphate => CDP-DG(18:2(9Z,12Z)/18:3(6Z,9Z,12Z)) + Pyrophosphate; catalyst: Phosphatidate cytidylyltransferase 1 (CDS1); EC 2.7.7.41
6. CDP-DG(18:2(9Z,12Z)/18:3(6Z,9Z,12Z)) + Glycerol 3-phosphate => Cytidine monophosphate + PGP(18:2(9Z,12Z)/18:3(6Z,9Z,12Z)); catalyst: CDP-diacylglycerol--glycerol-3-phosphate 3-phosphatidyltransferase 1, chloroplastic (PGP1); EC 2.7.8.5
7. Water + PGP(18:2(9Z,12Z)/18:3(6Z,9Z,12Z)) => Phosphate + PG(18:2(9Z,12Z)/18:3(6Z,9Z,12Z)); catalyst: Putative dual specificity protein phosphatase DSP8 (AT2G35680)
8. PG(18:2(9Z,12Z)/18:3(6Z,9Z,12Z)) + CDP-DG(22:0/22:0) => Cytidine monophosphate + CL(18:2(9Z,12Z)/18:3(6Z,9Z,12Z)/22:0/22:0); catalyst: Cardiolipin synthase (CMP-forming), mitochondrial (CLS)

## Linked pathways
Glycolysis via Dihydroxyacetone phosphate

## Proteins
Cardiolipin synthase (CMP-forming), mitochondrial (CLS, Q93YW7); Phosphatidate cytidylyltransferase 1 (CDS1, O04928); 1-acyl-sn-glycerol-3-phosphate acyltransferase 3 (LPAT3, Q9SYC8); Putative dual specificity protein phosphatase DSP8 (AT2G35680, Q9ZQP1); glycerol-3-phosphate acyltransferase 1 (GPAT1, Q9SHJ5); CDP-diacylglycerol--glycerol-3-phosphate 3-phosphatidyltransferase 1, chloroplastic (PGP1, O80952); Glycerol-3-phosphate dehydrogenase [NAD(+)] 1, chloroplastic (DHAPRD, Q9SCX9)

## Metabolites
CDP-DG(18:2(9Z,12Z)/18:3(6Z,9Z,12Z)); CDP-DG(22:0/22:0); CL(18:2(9Z,12Z)/18:3(6Z,9Z,12Z)/22:0/22:0); Coenzyme A; Cytidine monophosphate; Cytidine triphosphate; Dihydroxyacetone phosphate; Glycerol 3-phosphate; Hydrogen Ion; LPA(18:2(9Z,12Z)/0:0); Linoleoyl-CoA; NAD; NADH; PA(18:2(9Z,12Z)/18:3(6Z,9Z,12Z)); PG(18:2(9Z,12Z)/18:3(6Z,9Z,12Z)); PGP(18:2(9Z,12Z)/18:3(6Z,9Z,12Z)); Phosphate; Pyrophosphate; Water; gamma-Linolenoyl-CoA

## References
PMID 22409430, PMID 22303259, PMID 9628582, PMID 27862469, PMID 14593172, PMID 12897259, PMID 11130712, PMID 14993207, PMID 9085581, PMID 12068104, PMID 10617197